toluene degradation to benzoate in an organism or community that the file does not name
Subsystem of CH (cumbof/muODE), a genome-scale metabolic model of an organism or community that the file does not name. It holds 8 reactions and 3 genes.

- H2O + NAD + p-Hydroxybenzaldehyde <=> 2 H+ + NADH + 4-Hydroxybenzoate in the cytosol. 4-hydroxybenzaldehyde:NAD+ oxidoreductase (EC 1.2.1.28), encoded by CP036523_1_1617.
- H2O + NAD + Benzaldehyde <=> 2 H+ + NADH + Benzoate in the cytosol. Benzaldehyde:NAD+ oxidoreductase (EC 1.2.1.28), encoded by CP036523_1_1617.
- NAD + 2-phenylethanol <=> H+ + NADH + alpha-Tolualdehyde in the cytosol. Phenylethylalcohol:NAD+ oxidoreductase (EC 1.1.1.1), encoded by CP036523_1_2134 or CP036523_1_370.
- NAD + Tyrosol <=> H+ + NADH + 4-Hydroxyphenylacetaldehyde in the cytosol. 4-Hydroxyphenylethanol:NAD+ oxidoreductase (EC 1.1.1.1), encoded by CP036523_1_2134 or CP036523_1_370.
- H2O + NADP + p-Tolualdehyde <=> 2 H+ + NADPH + Toluate in the cytosol. p-Methylbenzaldehyde:NADP+ oxidoreductase (EC 1.2.1.28), encoded by CP036523_1_1617.
- H2O + NADP + o-Tolualdehyde <=> 2 H+ + NADPH + o-Toluate in the cytosol. rxn03934 (EC 1.2.1.28), encoded by CP036523_1_1617.
- H2O + NADP + m-Tolualdehyde <=> 2 H+ + NADPH + m-toluate in the cytosol. rxn03935 (EC 1.2.1.28), encoded by CP036523_1_1617.
- H2O + NAD + 3-Hydroxybenzaldehyde <=> 2 H+ + NADH + 3-Hydroxybenzoate in the cytosol. 3-hydroxybenzaldehyde:NAD+ oxidoreductase (EC 1.2.1.28), encoded by CP036523_1_1617.

Genes: CP036523_1_1617, CP036523_1_2134, CP036523_1_370